Transport in Campylobacter coli
Subsystem of 195.2559 (emmamglass/ProbioticsAndWomensHealth), a genome-scale metabolic model of Campylobacter coli. It holds 41 reactions.
The model file names no subsystems; reactions are grouped by the subsystem or pathway that their identifiers have in BiGG, VMH, KEGG or MetaCyc, so a group may be only a fragment of its pathway.

1. magnesium transport in/out via permease (no H+), EC 1.A.35.-.-
   Mg [extracellular] <-> Mg [cytosol]

2. Cotransport of L-cysteine and H+
   2 H+ [extracellular] + 2 L-Cysteine [extracellular] <-> 2 H+ [cytosol] + 2 L-Cysteine [cytosol]

3. deoxyadenosine transport via diffusion (extracellular to periplasm)
   Deoxyadenosine [extracellular] <-> Deoxyadenosine [cytosol]

4. Cotransport of L-methionine and H+
   2 L-Methionine [extracellular] + 2 H+ [extracellular] <-> 2 L-Methionine [cytosol] + 2 H+ [cytosol]

5. Cotransport of L-phenylalanine and H+
   2 L-Phenylalanine [extracellular] + 2 H+ [extracellular] <-> 2 L-Phenylalanine [cytosol] + 2 H+ [cytosol]

6. Trans-Rxnbwi-115362.Ce.Maizeexp.Val_Val
   L-Valine [extracellular] <-> L-Valine [cytosol]

7. TRANS-RXN0-240.cp
   BIOT [extracellular] <-> BIOT [cytosol]

8. Cotransport of L-histidine and H+
   2 L-Histidine [extracellular] + 2 H+ [extracellular] <-> 2 H+ [cytosol] + 2 L-Histidine [cytosol]

9. L-tyrosine transport via diffusion (extracellular to periplasm)
   L-Tyrosine [extracellular] <-> L-Tyrosine [cytosol]

10. Folate Transport (Plasma Membrane)
   Folate [extracellular] <-> Folate [cytosol]

11. Light_rxn_1
   2 NADPH [cytosol] + O2 [cytosol] + 14 H+ [cytosol] -> 2 H2O [extracellular] + 2 NADP [cytosol] + 12 H+ [extracellular]

12. tryptophan uptake
   L-Tryptophan [extracellular] <-> L-Tryptophan [cytosol]

13. Thiamine transport via diffusion (extracellular to periplasm)
   Thiamin [extracellular] <-> Thiamin [cytosol]

14. L-proline transport via diffusion (extracellular to periplasm)
   L-Proline [extracellular] <-> L-Proline [cytosol]

15. Trans-Rxnavi-26458.Ce.Brachyexp.Deoxyuridine_Deoxyuridine
   Deoxyuridine [extracellular] <-> Deoxyuridine [cytosol]

16. Vitamin B6 Transport (Plasma Membrane)
   Pyridoxol [extracellular] <-> Pyridoxol [cytosol]

17. sulfate transport in via proton symport, EC 2.A.53.-.-
   Sulfate [extracellular] + H+ [extracellular] <-> Sulfate [cytosol] + H+ [cytosol]

18. sulfate transport via sodium symport
   Sulfate [extracellular] + 2 Na+ [extracellular] <-> Sulfate [cytosol] + 2 Na+ [cytosol]

19. Nitrogen exchange, diffusion
   N2 [extracellular] <-> N2 [cytosol]

20. TRANS-RXN-227.cm
   Citrulline [extracellular] <-> Citrulline [cytosol]

21. Cotransport of L-alanine and H+
   2 L-Alanine [extracellular] + 2 H+ [extracellular] <-> 2 L-Alanine [cytosol] + 2 H+ [cytosol]

22. Trans-Rxnavi-26458.Ce.Brachyexp.Inosine_Inosine
   Inosine [extracellular] <-> Inosine [cytosol]

23. Chloride/Proton Antiport
   2 Cl- [extracellular] + H+ [extracellular] <-> H+ [cytosol] + 2 Cl- [cytosol]

24. Light_rxn_2
   3 ADP [cytosol] + 3 Phosphate [extracellular] + 14 H+ [extracellular] <-> 3 H2O [cytosol] + 3 ATP [cytosol] + 11 H+ [cytosol]

25. calcium / sodium antiporter (1:1)
   Ca2+ [extracellular] + Na+ [extracellular] <-> Ca2+ [cytosol] + Na+ [cytosol]

26. Nicotinamide Transport
   Nicotinamide [extracellular] <-> Nicotinamide [cytosol]

27. Rxnbwi-115367.Ce
   Co2+ [extracellular] + H2O [extracellular] + ATP [cytosol] <-> ADP [cytosol] + Phosphate [cytosol] + H+ [cytosol] + Co2+ [cytosol]

28. Riboflavin permease
   Riboflavin [extracellular] <-> Riboflavin [cytosol]

29. Nonpolar-Amino-Acid-Transporting Atpase, EC 3.6.3.22
   L-Proline [extracellular] + H2O [extracellular] + ATP [cytosol] -> ADP [cytosol] + Phosphate [cytosol] + H+ [cytosol] + L-Proline [cytosol]

30. Pantothenate transport via diffusion (extracellular to periplasm)
   PAN [extracellular] <-> PAN [cytosol]

31. Abc-Type Manganese Permease Complex, EC 3.6.3.35, 3.A.1.15.-, 7.2.2.c
   Mn2+ [extracellular] + H2O [extracellular] + ATP [cytosol] <-> Mn2+ [cytosol] + ADP [cytosol] + Phosphate [cytosol] + H+ [cytosol]

32. Cotransport of L-leucine and H+
   2 H+ [extracellular] + 2 L-Leucine [extracellular] <-> 2 H+ [cytosol] + 2 L-Leucine [cytosol]

33. Trans-Rxnbwi-115637.Ce.Maizeexp.Thr_Thr
   H+ [extracellular] + L-Threonine [extracellular] <-> H+ [cytosol] + L-Threonine [cytosol]

34. L-Isoleucine Transport In Via Sodium Symport
   L-Isoleucine [extracellular] + Na+ [extracellular] <-> L-Isoleucine [cytosol] + Na+ [cytosol]

35. L-Lysine Transport Out Via Proton Antiport Reversible
   L-Lysine [extracellular] + H+ [extracellular] <-> L-Lysine [cytosol] + H+ [cytosol]

36. sodium independent glutamine/arginine exchange
   L-Arginine [extracellular] + L-Glutamine [extracellular] <-> L-Arginine [cytosol] + L-Glutamine [cytosol]

37. D-glucose transport via PEP:Pyr PTS (periplasm)
   D-Glucose [extracellular] + Phosphoenolpyruvate [cytosol] -> Pyruvate [cytosol] + D-glucose-6-phosphate [cytosol]

38. Cotransport of L-glycine and H+
   2 Glycine [extracellular] + 2 H+ [extracellular] <-> 2 Glycine [cytosol] + 2 H+ [cytosol]

39. Aspartate-glutamate transporter
   L-Glutamate [extracellular] + L-Aspartate [extracellular] <-> L-Glutamate [cytosol] + L-Aspartate [cytosol]

40. Trans-Rxnbwi-115637.Ce.Maizeexp.Asn_Asn
   H+ [extracellular] + L-Asparagine [extracellular] <-> H+ [cytosol] + L-Asparagine [cytosol]

41. Cotransport of L-serine and H+
   2 L-Serine [extracellular] + 2 H+ [extracellular] <-> 2 L-Serine [cytosol] + 2 H+ [cytosol]